De Novo Triacylglycerol Biosynthesis TG(14:1(9Z)/22:5(7Z,10Z,13Z,16Z,19Z)/20:4(5Z,8Z,11Z,14Z)) (SMP0154392, PW156061)

Organism: Bos taurus
Category: Metabolite Pathway / Metabolic
Propagated by homology from SMP0021150

Description
A triglyceride (TG, triacylglycerol, TAG, or triacylglyceride) is an ester derived from glycerol and three fatty acids. Triglycerides are the main constituents of body fat in humans and other animals, as well as vegetable fat. They are also present in the blood to enable the bidirectional transference of adipose fat and blood glucose from the liver, and are a major component of human skin oils. (Wikipedia) De novo biosynthesis of triglycerides is also known as the phosphatidic acid pathway, and it is mainly associated with the liver and adipose tissue. All membrane-localized enzymes are coloured dark green in the image. First, dihydroxyacetone phosphate (or glycerone phosphate) from glycolysis is used by the cytosolic enzyme glycerol-3-phosphate dehydrogenase [NAD(+)] to synthesize sn-glycerol 3-phosphate. Second, the mitochondrial outer membrane enzyme glycerol-3-phosphate acyltransferase esterifies an acyl-group to the sn-1 position of sn-glycerol 3-phosphate to form 1-acyl-sn-glycerol 3-phosphate (lysophosphatidic acid or LPA). The next three steps are localized to the endoplasmic reticulum membrane. The enzyme 1-acyl-sn-glycerol-3-phosphate acyltransferase converts LPA into phosphatidic acid (1,2-diacyl-sn-glycerol 3-phosphate) by esterifying an acyl-group to the sn-2 position of the glycerol backbone. Next, magnesium-dependent phosphatidate phosphatase catalyzes the conversion of phosphatidic acid into diacylglycerol. Last, the enzyme diacylglycerol O-acyltransferase synthesizes triacylglycerol from diacylglycerol and a fatty acyl-CoA.

Reactions among these elements
1. Dihydroxyacetone phosphate + NADH => Glycerol 3-phosphate + NAD; enzyme: Glycerol-3-phosphate dehydrogenase [NAD(+)], cytoplasmic (GPD1)
2. Myristoleoyl-CoA + Glycerol 3-phosphate => Coenzyme A + LysoPA(14:1(9Z)/0:0); enzyme: Glycerol-3-phosphate acyltransferase (GNPAT)
3. LysoPA(14:1(9Z)/0:0) + Clupanodonoyl-CoA => Coenzyme A + PA(14:1(9Z)/22:5(7Z,10Z,13Z,16Z,19Z)); enzyme: 1-Acyl-sn-glycerol-3-phosphate acyltransferase (AGPAT1)
4. PA(14:1(9Z)/22:5(7Z,10Z,13Z,16Z,19Z)) + Water => DG(14:1(9Z)/22:5(7Z,10Z,13Z,16Z,19Z)/0:0) + Phosphate; enzyme: Phosphatidate phosphatase
5. DG(14:1(9Z)/22:5(7Z,10Z,13Z,16Z,19Z)/0:0) + Arachidonyl-CoA => TG(14:1(9Z)/22:5(7Z,10Z,13Z,16Z,19Z)/20:4(5Z,8Z,11Z,14Z)) + Coenzyme A; enzyme: Diacylglycerol O-acyltransferase

Proteins
Glycerol-3-phosphate dehydrogenase [NAD(+)], cytoplasmic (GPD1, Q5EA88)

Metabolites
Arachidonyl-CoA; Clupanodonoyl-CoA; Coenzyme A; DG(14:1(9Z)/22:5(7Z,10Z,13Z,16Z,19Z)/0:0); Dihydroxyacetone phosphate; Glycerol 3-phosphate; Hydrogen Ion; LysoPA(14:1(9Z)/0:0); Myristoleoyl-CoA; NAD; NADH; PA(14:1(9Z)/22:5(7Z,10Z,13Z,16Z,19Z)); Phosphate; TG(14:1(9Z)/22:5(7Z,10Z,13Z,16Z,19Z)/20:4(5Z,8Z,11Z,14Z)); Water

References
PMID 16305752, PMID 16276094, PMID 11860120, PMID 19393038, PMID 11827942, PMID 12077321